Secondary transporters in an organism or community that the file does not name
Subsystem of P3_A10 (Mvgnu/glyclact), a genome-scale metabolic model of an organism or community that the file does not name. It holds 9 reactions and 7 genes.
The model file names no subsystems; reactions are grouped by the subsystem or pathway that their identifiers have in BiGG, VMH, KEGG or MetaCyc, so a group may be only a fragment of its pathway.

- 4-aminobenzoate-glutamate [extracellular space] + H+ [extracellular space] → 4-aminobenzoate-glutamate [cytosol] + H+ [cytosol]. ABG4t2, encoded by HBJIPAMK_02058.
- Cellobiose [extracellular space] + H+ [extracellular space] → Cellobiose [cytosol] + H+ [cytosol]. CELBt2, encoded by HBJIPAMK_04177.
- Chorismate [extracellular space] + H+ [extracellular space] → Chorismate [cytosol] + H+ [cytosol]. Chorismate transport inout via proton symport, no gene assigned. MetaNetX MNXR96710.
- 2-Dehydro-3-deoxy-D-gluconate [extracellular space] + H+ [extracellular space] → 2-Dehydro-3-deoxy-D-gluconate [cytosol] + H+ [cytosol]. 2-dehydro-3-deoxy-D-gluconate transport via proton symport, reversible, encoded by HBJIPAMK_02392. Rhea 29943, 29944; MetaNetX MNXR138207.
- Beta D-Galactose [extracellular space] + H+ [extracellular space] → Beta D-Galactose [cytosol] + H+ [cytosol]. GALt2_3, encoded by HBJIPAMK_04177.
- Alpha D-glucose [extracellular space] + H+ [extracellular space] → Alpha D-glucose [cytosol] + H+ [cytosol]. GLCAt2, encoded by HBJIPAMK_04177.
- H+ [extracellular space] + L-Malate [cytosol] → H+ [cytosol] + L-Malate [extracellular space]. MALt3r, encoded by HBJIPAMK_00648 or HBJIPAMK_00938.
- H+ [extracellular space] + D-Sorbitol [extracellular space] → H+ [cytosol] + D-Sorbitol [cytosol]. D sorbitol transport in via proton symport, encoded by HBJIPAMK_04177. MetaNetX MNXR104291.
- Sodium [extracellular space] + Phosphate [extracellular space] → Sodium [cytosol] + Phosphate [cytosol]. Major Facilitator(MFS) TCDB:2.A.1.14.6, encoded by HBJIPAMK_02635 or HBJIPAMK_06173. MetaNetX MNXR102849.